AGORA2 Streptococcus pneumoniae GA13430: Lysine metabolism
Organism: Streptococcus pneumoniae GA13430
8 reactions and 8 genes.

reaction | equation | compartment | EC | gene rule | PMID
4HTHDS: 4-hydroxy-tetrahydrodipicolinate synthase | L-Aspartate 4-semialdehyde + Pyruvate <-> 4-hydroxy-tetrahydrodipicolinate + H2O + H+ | cytosol | - | 760770.3.1743.peg or 760770.3.940.peg | -
4HTHDR: 4-hydroxy-tetrahydrodipicolinate reductase | 4-hydroxy-tetrahydrodipicolinate + H+ + NADH <-> H2O + NAD+ + 2,3,4,5-Tetrahydrodipicolinate | cytosol | - | 760770.3.1478.peg | -
26DAPLLATi: L,L-diaminopimelate aminotransferase (irreversible) | L-glutamate + H2O + H+ + 2,3,4,5-Tetrahydrodipicolinate -> LL-2,6-Diaminoheptanedioate + 2-Oxoglutarate | cytosol | - | 760770.3.2038.peg | -
ACEDIPIT: Acetyl-L,L-diaminopimelate aminotransferase | 2-Oxoglutarate + N6-Acetyl-LL-2,6-diaminoheptanedioate <-> N Acetyl L 2 amino 6 oxopimelate + L-glutamate | cytosol | 2.6.1.- | 760770.3.2037.peg | -
L2A6OD2s: 2,3,4,5-Tetrahydrodipicolinate conversion to L-2-Amino-6-oxopimelate (spontaneous) | H2O + H+ + 2,3,4,5-Tetrahydrodipicolinate -> L-2-Amino-6-oxopimelate | cytosol | - | - | -
DAPDAi: N-acetyl-L,L-diaminopimelate deacetylase irreversible | H2O + N6-Acetyl-LL-2,6-diaminoheptanedioate -> LL-2,6-Diaminoheptanedioate + Acetate | cytosol | - | CN23_RS13275 | -
DAPDC: diaminopimelate decarboxylase | meso-2,6-Diaminoheptanedioate + H+ -> CO2 + L-lysine | cytosol | 4.1.1.20 | CN23_RS12495 | -
LYSDC: lysine decarboxylase | H+ + L-lysine -> 1,5-Diaminopentane + CO2 | cytosol | 4.1.1.18 | CN23_RS07250 | -